Biosynthesis of secondary metabolites - Labrys sp. KNU-23 (part 1 of 3)
KEGG pathway lne01110
Organism: Labrys sp. KNU-23 (Prokaryotes > Bacteria > Alphaproteobacteria > Labrys)
Projected from a reference pathway through KEGG orthologs, so not all of it need apply to this organism.
Class: Pathway map

Valine/isoleucine biosynthesis, pyruvate => valine / 2-oxobutanoate => isoleucine (module M00019, complete in this genome):
(1) Pyruvate <=> (S)-2-Acetolactate. (S)-2-Acetolactate + CO2 <=> 2 Pyruvate (R00226, EC 2.2.1.6). Catalysed by acetolactate synthase I/II/III large subunit: FZC33_00870, FZC33_01205, FZC33_11660, FZC33_12775, FZC33_18030, FZC33_23950, FZC33_27005; acetolactate synthase I/III small subunit: ilvN (FZC33_12770).
(2) (S)-2-Acetolactate <=> 3-Hydroxy-3-methyl-2-oxobutanoic acid (R05071, EC 1.1.1.86). Catalysed by ketol-acid reductoisomerase: ilvC (FZC33_12765).
(3) 3-Hydroxy-3-methyl-2-oxobutanoic acid <=> (R)-2,3-Dihydroxy-3-methylbutanoate. (R)-2,3-Dihydroxy-3-methylbutanoate + NADP+ <=> 3-Hydroxy-3-methyl-2-oxobutanoic acid + NADPH + H+ (R04440, EC 1.1.1.86). Catalysed by ketol-acid reductoisomerase: ilvC.
Alternative to steps 2-3: (S)-2-Acetolactate => (R)-2,3-Dihydroxy-3-methylbutanoate. (R)-2,3-Dihydroxy-3-methylbutanoate + NADP+ <=> (S)-2-Acetolactate + NADPH + H+ (R04439, EC 1.1.1.86). Catalysed by ketol-acid reductoisomerase: ilvC.
(4) (R)-2,3-Dihydroxy-3-methylbutanoate <=> 3-Methyl-2-oxobutanoic acid. (R)-2,3-Dihydroxy-3-methylbutanoate <=> 3-Methyl-2-oxobutanoic acid + H2O (R04441, EC 4.2.1.9). Catalysed by dihydroxy-acid dehydratase: ilvD (FZC33_24950), ilvD (FZC33_33370).
(5) 3-Methyl-2-oxobutanoic acid <=> L-Valine. L-Valine + 2-Oxoglutarate <=> 3-Methyl-2-oxobutanoic acid + L-Glutamate (R01214, EC 2.6.1.42). Catalysed by branched-chain amino acid aminotransferase: FZC33_28665, FZC33_31650.
(6) New starting compound: 2-Oxobutanoate <=> (S)-2-Aceto-2-hydroxybutanoate. Pyruvate + 2-Oxobutanoate <=> (S)-2-Aceto-2-hydroxybutanoate + CO2 (R08648, EC 2.2.1.6). Catalysed by acetolactate synthase I/II/III large subunit: FZC33_00870, FZC33_01205, FZC33_11660, FZC33_12775, FZC33_18030, FZC33_23950, FZC33_27005; acetolactate synthase I/III small subunit: ilvN.
(7) (S)-2-Aceto-2-hydroxybutanoate <=> (R)-3-Hydroxy-3-methyl-2-oxopentanoate (R05069, EC 1.1.1.86). Catalysed by ketol-acid reductoisomerase: ilvC.
(8) (R)-3-Hydroxy-3-methyl-2-oxopentanoate <=> (R)-2,3-Dihydroxy-3-methylpentanoate. (R)-2,3-Dihydroxy-3-methylpentanoate + NADP+ <=> (R)-3-Hydroxy-3-methyl-2-oxopentanoate + NADPH + H+ (R05068, EC 1.1.1.86). Catalysed by ketol-acid reductoisomerase: ilvC.
(9) (R)-2,3-Dihydroxy-3-methylpentanoate <=> (S)-3-Methyl-2-oxopentanoic acid. (R)-2,3-Dihydroxy-3-methylpentanoate <=> (S)-3-Methyl-2-oxopentanoic acid + H2O (R05070, EC 4.2.1.9). Catalysed by dihydroxy-acid dehydratase: ilvD.
(10) (S)-3-Methyl-2-oxopentanoic acid <=> L-Isoleucine. L-Isoleucine + 2-Oxoglutarate <=> (S)-3-Methyl-2-oxopentanoic acid + L-Glutamate (R02199, EC 2.6.1.42). Catalysed by branched-chain amino acid aminotransferase: FZC33_28665, FZC33_31650.

Histidine biosynthesis, PRPP => histidine (module M00026, complete in this genome):
(1) 5-Phospho-alpha-D-ribose 1-diphosphate <=> 1-(5-Phospho-D-ribosyl)-ATP. 1-(5-Phospho-D-ribosyl)-ATP + Diphosphate <=> ATP + 5-Phospho-alpha-D-ribose 1-diphosphate (R01071, EC 2.4.2.17). Catalysed by ATP phosphoribosyltransferase: FZC33_27510; ATP phosphoribosyltransferase regulatory subunit: FZC33_27515.
(2) 1-(5-Phospho-D-ribosyl)-ATP <=> Phosphoribosyl-AMP. 1-(5-Phospho-D-ribosyl)-ATP + H2O <=> Phosphoribosyl-AMP + Diphosphate (R04035, EC 3.6.1.31). Catalysed by phosphoribosyl-ATP pyrophosphohydrolase: FZC33_23330.
(3) Phosphoribosyl-AMP <=> 5-(5-Phospho-D-ribosylaminoformimino)-1-(5-phosphoribosyl)-imidazole-4-carboxamide. Phosphoribosyl-AMP + H2O <=> 5-(5-Phospho-D-ribosylaminoformimino)-1-(5-phosphoribosyl)-imidazole-4-carboxamide (R04037, EC 3.5.4.19). Catalysed by phosphoribosyl-AMP cyclohydrolase: hisI (FZC33_12405).
(4) 5-(5-Phospho-D-ribosylaminoformimino)-1-(5-phosphoribosyl)-imidazole-4-carboxamide <=> N-(5'-Phospho-D-1'-ribulosylformimino)-5-amino-1-(5''-phospho-D-ribosyl)-4-imidazolecarboxamide (R04640, EC 5.3.1.16). Catalysed by phosphoribosylformimino-5-aminoimidazole carboxamide ribotide isomerase: FZC33_09355, hisA (FZC33_23340).
(5) N-(5'-Phospho-D-1'-ribulosylformimino)-5-amino-1-(5''-phospho-D-ribosyl)-4-imidazolecarboxamide <=> D-erythro-1-(Imidazol-4-yl)glycerol 3-phosphate. N-(5'-Phospho-D-1'-ribulosylformimino)-5-amino-1-(5''-phospho-D-ribosyl)-4-imidazolecarboxamide + L-Glutamine <=> D-erythro-1-(Imidazol-4-yl)glycerol 3-phosphate + 1-(5'-Phosphoribosyl)-5-amino-4-imidazolecarboxamide + L-Glutamate (R04558, EC 4.3.2.10). Catalysed by imidazole glycerol-phosphate synthase subunit HisF: hisF (FZC33_23335); imidazole glycerol-phosphate synthase subunit HisH: hisH (FZC33_23345).
(6) D-erythro-1-(Imidazol-4-yl)glycerol 3-phosphate <=> 3-(Imidazol-4-yl)-2-oxopropyl phosphate. D-erythro-1-(Imidazol-4-yl)glycerol 3-phosphate <=> 3-(Imidazol-4-yl)-2-oxopropyl phosphate + H2O (R03457, EC 4.2.1.19). Catalysed by imidazoleglycerol-phosphate dehydratase: hisB (FZC33_23355).
(7) 3-(Imidazol-4-yl)-2-oxopropyl phosphate <=> L-Histidinol phosphate. L-Histidinol phosphate + 2-Oxoglutarate <=> 3-(Imidazol-4-yl)-2-oxopropyl phosphate + L-Glutamate (R03243, EC 2.6.1.9). Catalysed by histidinol-phosphate aminotransferase: hisC (FZC33_07325), FZC33_18895.
(8) L-Histidinol phosphate <=> L-Histidinol. L-Histidinol phosphate + H2O <=> L-Histidinol + Orthophosphate (R03013, EC 3.1.3.15). Catalysed by histidinol-phosphatase: FZC33_15620, hisN (FZC33_20665).
(9) L-Histidinol <=> L-Histidinal. L-Histidinol + NAD+ <=> L-Histidinal + NADH + H+ (R03012, EC 1.1.1.23). Catalysed by histidinol dehydrogenase: hisD (FZC33_08930), hisD (FZC33_26995).
(10) L-Histidinal <=> L-Histidine. L-Histidinal + H2O + NAD+ <=> L-Histidine + NADH + H+ (R01163, EC 1.1.1.23). Catalysed by histidinol dehydrogenase: hisD.

Shikimate pathway, phosphoenolpyruvate + erythrose-4P => chorismate (module M00022, complete in this genome):
(1) Phosphoenolpyruvate + D-Erythrose 4-phosphate <=> 2-Dehydro-3-deoxy-D-arabino-heptonate 7-phosphate. Phosphoenolpyruvate + D-Erythrose 4-phosphate + H2O <=> 2-Dehydro-3-deoxy-D-arabino-heptonate 7-phosphate + Orthophosphate (R01826, EC 2.5.1.54). Catalysed by 3-deoxy-7-phosphoheptulonate synthase: FZC33_13155, FZC33_30150.
(2) 2-Dehydro-3-deoxy-D-arabino-heptonate 7-phosphate <=> 3-Dehydroquinate. 2-Dehydro-3-deoxy-D-arabino-heptonate 7-phosphate <=> 3-Dehydroquinate + Orthophosphate (R03083, EC 4.2.3.4). Catalysed by 3-dehydroquinate synthase: FZC33_17070.
(3) 3-Dehydroquinate <=> 3-Dehydroshikimate. 3-Dehydroquinate <=> 3-Dehydroshikimate + H2O (R03084, EC 4.2.1.10). Catalysed by 3-dehydroquinate dehydratase II: aroQ (FZC33_11535).
(4) 3-Dehydroshikimate <=> Shikimate. Shikimate + NADP+ <=> 3-Dehydroshikimate + NADPH + H+ (R02413, EC 1.1.1.25). Catalysed by shikimate dehydrogenase: FZC33_21515.
(5) Shikimate <=> Shikimate 3-phosphate. ATP + Shikimate <=> ADP + Shikimate 3-phosphate (R02412, EC 2.7.1.71). Catalysed by shikimate kinase: FZC33_17065.
(6) Shikimate 3-phosphate <=> 5-O-(1-Carboxyvinyl)-3-phosphoshikimate. Phosphoenolpyruvate + Shikimate 3-phosphate <=> Orthophosphate + 5-O-(1-Carboxyvinyl)-3-phosphoshikimate (R03460, EC 2.5.1.19). Catalysed by 3-phosphoshikimate 1-carboxyvinyltransferase: FZC33_12065, FZC33_22650.
(7) 5-O-(1-Carboxyvinyl)-3-phosphoshikimate <=> Chorismate. 5-O-(1-Carboxyvinyl)-3-phosphoshikimate <=> Chorismate + Orthophosphate (R01714, EC 4.2.3.5). Catalysed by chorismate synthase: aroC (FZC33_14130).

Tryptophan biosynthesis, chorismate => tryptophan (module M00023, complete in this genome):
(1) Chorismate <=> Anthranilate. Chorismate + Ammonia <=> Anthranilate + Pyruvate + H2O (R00985, EC 4.1.3.27). Catalysed by anthranilate synthase component I: trpE (FZC33_10975); anthranilate synthase component II: FZC33_10985; anthranilate synthase: FZC33_26275. Alternatively: Chorismate + L-Glutamine <=> Anthranilate + Pyruvate + L-Glutamate (R00986, EC 4.1.3.27). Catalysed by anthranilate synthase component I: trpE; anthranilate synthase component II: FZC33_10985; anthranilate synthase: FZC33_26275.
(2) Anthranilate <=> N-(5-Phospho-D-ribosyl)anthranilate. N-(5-Phospho-D-ribosyl)anthranilate + Diphosphate <=> Anthranilate + 5-Phospho-alpha-D-ribose 1-diphosphate (R01073, EC 2.4.2.18). Catalysed by anthranilate phosphoribosyltransferase: trpD (FZC33_10990).
(3) N-(5-Phospho-D-ribosyl)anthranilate <=> 1-(2-Carboxyphenylamino)-1-deoxy-D-ribulose 5-phosphate (R03509, EC 5.3.1.24). Catalysed by phosphoribosylanthranilate isomerase: FZC33_09530, FZC33_24535.
(4) 1-(2-Carboxyphenylamino)-1-deoxy-D-ribulose 5-phosphate <=> Indoleglycerol phosphate. 1-(2-Carboxyphenylamino)-1-deoxy-D-ribulose 5-phosphate <=> Indoleglycerol phosphate + CO2 + H2O (R03508, EC 4.1.1.48). Catalysed by indole-3-glycerol phosphate synthase: trpC (FZC33_10995).
(5) Indoleglycerol phosphate <=> L-Tryptophan. L-Serine + Indoleglycerol phosphate <=> L-Tryptophan + D-Glyceraldehyde 3-phosphate + H2O (R02722, EC 4.2.1.20). Catalysed by tryptophan synthase alpha chain: FZC33_24525; tryptophan synthase beta chain: trpB (FZC33_24530).

Glyoxylate cycle (module M00012, complete in this genome):
(1) Acetyl-CoA + Oxaloacetate <=> Citrate. Citrate + CoA <=> Acetyl-CoA + H2O + Oxaloacetate (R00351, EC 2.3.3.1). Catalysed by citrate synthase: gltA (FZC33_11050), FZC33_21855, FZC33_21860.
(2) Citrate <=> cis-Aconitate. Citrate <=> cis-Aconitate + H2O (R01325, EC 4.2.1.3). Catalysed by aconitate hydratase: acnA (FZC33_18260).
(3) cis-Aconitate <=> Isocitrate. Isocitrate <=> cis-Aconitate + H2O (R01900, EC 4.2.1.3). Catalysed by aconitate hydratase: acnA.
(4) Isocitrate <=> Glyoxylate. Isocitrate <=> Succinate + Glyoxylate (R00479, EC 4.1.3.1). Catalysed by isocitrate/methylisocitrate lyase: aceA (FZC33_32620).
(5) Acetyl-CoA + Glyoxylate <=> (S)-Malate. (S)-Malate + CoA <=> Acetyl-CoA + H2O + Glyoxylate (R00472, EC 2.3.3.9). Catalysed by malate synthase: FZC33_27275.
(6) (S)-Malate <=> Oxaloacetate. (S)-Malate + NAD+ <=> Oxaloacetate + NADH + H+ (R00342, EC 1.1.1.37). Catalysed by malate dehydrogenase: mdh (FZC33_25570).

Threonine biosynthesis, aspartate => homoserine => threonine (module M00018, complete in this genome):
(1) L-Aspartate <=> 4-Phospho-L-aspartate. ATP + L-Aspartate <=> ADP + 4-Phospho-L-aspartate (R00480, EC 2.7.2.4). Catalysed by aspartate kinase: FZC33_17355.
(2) 4-Phospho-L-aspartate <=> L-Aspartate 4-semialdehyde. L-Aspartate 4-semialdehyde + Orthophosphate + NADP+ <=> 4-Phospho-L-aspartate + NADPH + H+ (R02291, EC 1.2.1.11). Catalysed by aspartate-semialdehyde dehydrogenase: FZC33_18345.
(3) L-Aspartate 4-semialdehyde <=> L-Homoserine. L-Homoserine + NAD+ <=> L-Aspartate 4-semialdehyde + NADH + H+ (R01773, EC 1.1.1.3). Catalysed by homoserine dehydrogenase: FZC33_33240. Alternatively: L-Homoserine + NADP+ <=> L-Aspartate 4-semialdehyde + NADPH + H+ (R01775, EC 1.1.1.3). Catalysed by homoserine dehydrogenase: FZC33_33240.
(4) L-Homoserine <=> O-Phospho-L-homoserine. ATP + L-Homoserine <=> ADP + O-Phospho-L-homoserine (R01771, EC 2.7.1.39). Catalysed by homoserine kinase type II: FZC33_15270.
(5) O-Phospho-L-homoserine <=> L-Threonine. O-Phospho-L-homoserine + H2O <=> L-Threonine + Orthophosphate (R01466, EC 4.2.3.1). Catalysed by threonine synthase: FZC33_01255, FZC33_15205.

Trehalose biosynthesis, D-glucose-1P => trehalose (module M00565, complete in this genome):
(1) D-Glucose 1-phosphate <=> ADP-glucose. ATP + D-Glucose 1-phosphate <=> Diphosphate + ADP-glucose (R00948, EC 2.7.7.27). Catalysed by glucose-1-phosphate adenylyltransferase: glgC (FZC33_29095).
(2) ADP-glucose <=> Amylose. ADP-glucose + Amylose <=> ADP + Amylose (R02421, EC 2.4.1.21). Catalysed by starch synthase: glgA (FZC33_29100).
(3) Amylose <=> Starch (R02110, EC 2.4.1.18). Catalysed by 1,4-alpha-glucan branching enzyme: glgB (FZC33_29090).
(4) Starch <=> Maltodextrin. Starch + n H2O <=> (n+1) Maltodextrin (R11261, EC 3.2.1.68). Catalysed by isoamylase: glgX (FZC33_22230).
(5) Maltodextrin <=> 1-alpha-D-[(1->4)-alpha-D-Glucosyl](n-1)-alpha-D-glucopyranoside (R01824, EC 5.4.99.15). Catalysed by (1->4)-alpha-D-glucan 1-alpha-D-glucosylmutase: treY (FZC33_05795).
(6) 1-alpha-D-[(1->4)-alpha-D-Glucosyl](n-1)-alpha-D-glucopyranoside <=> alpha,alpha-Trehalose. 1-alpha-D-[(1->4)-alpha-D-Glucosyl](n-1)-alpha-D-glucopyranoside + H2O <=> alpha,alpha-Trehalose + Maltodextrin (R11256, EC 3.2.1.141). Catalysed by maltooligosyltrehalose trehalohydrolase: treZ (FZC33_05800).

Leucine biosynthesis, 2-oxoisovalerate => 2-oxoisocaproate (module M00432, complete in this genome):
(1) 3-Methyl-2-oxobutanoic acid + Acetyl-CoA <=> alpha-Isopropylmalate. alpha-Isopropylmalate + CoA <=> Acetyl-CoA + 3-Methyl-2-oxobutanoic acid + H2O (R01213, EC 2.3.3.13). Catalysed by 2-isopropylmalate synthase: leuA (FZC33_12715), FZC33_30265.
(2) alpha-Isopropylmalate <=> (2R,3S)-3-Isopropylmalate. alpha-Isopropylmalate <=> 2-Isopropylmaleate + H2O (R03968, EC 4.2.1.33). Catalysed by 3-isopropylmalate/(R)-2-methylmalate dehydratase large subunit: leuC (FZC33_20500); 3-isopropylmalate/(R)-2-methylmalate dehydratase small subunit: leuD (FZC33_19260). Then: (2R,3S)-3-Isopropylmalate <=> 2-Isopropylmaleate + H2O (R04001, EC 4.2.1.33). Catalysed by 3-isopropylmalate/(R)-2-methylmalate dehydratase large subunit: leuC; 3-isopropylmalate/(R)-2-methylmalate dehydratase small subunit: leuD.
(3) (2R,3S)-3-Isopropylmalate => 4-Methyl-2-oxopentanoate. (2R,3S)-3-Isopropylmalate + NAD+ <=> (2S)-2-Isopropyl-3-oxosuccinate + NADH + H+ (R04426, EC 1.1.1.85). Catalysed by 3-isopropylmalate dehydrogenase: leuB (FZC33_18575). Then: 4-Methyl-2-oxopentanoate + CO2 <=> (2S)-2-Isopropyl-3-oxosuccinate (R01652). Non-enzymatic.

dTDP-L-Rha biosynthesis, Glc-1P => dTDP-L-Rha (module M00793, complete in this genome):
(1) D-Glucose 1-phosphate <=> dTDP-glucose. dTTP + D-Glucose 1-phosphate <=> Diphosphate + dTDP-glucose (R02328, EC 2.7.7.24). Catalysed by glucose-1-phosphate thymidylyltransferase: rfbA (FZC33_17020).
(2) dTDP-glucose <=> dTDP-4-oxo-6-deoxy-D-glucose. dTDP-glucose <=> dTDP-4-oxo-6-deoxy-D-glucose + H2O (R06513, EC 4.2.1.46). Catalysed by dTDP-glucose 4,6-dehydratase: rfbB (FZC33_17030).
(3) dTDP-4-oxo-6-deoxy-D-glucose <=> dTDP-4-dehydro-beta-L-rhamnose (R06514, EC 5.1.3.13). Catalysed by dTDP-4-dehydrorhamnose 3,5-epimerase: FZC33_10575, rfbC (FZC33_17035).
(4) dTDP-4-dehydro-beta-L-rhamnose <=> dTDP-L-rhamnose. dTDP-L-rhamnose + NADP+ <=> dTDP-4-dehydro-beta-L-rhamnose + NADPH + H+ (R02777, EC 1.1.1.133). Catalysed by dTDP-4-dehydrorhamnose reductase: rfbD (FZC33_17025).

Aerobactin biosynthesis, lysine => aerobactin (module M00918, complete in this genome):
(1) L-Lysine <=> N6-Hydroxy-L-lysine. L-Lysine + Oxygen + NADPH + H+ <=> N6-Hydroxy-L-lysine + NADP+ + H2O (R00448, EC 1.14.13.59). Catalysed by lysine N6-hydroxylase: FZC33_08125.
(2) N6-Hydroxy-L-lysine <=> N6-Acetyl-N6-hydroxy-L-lysine. Acetyl-CoA + N6-Hydroxy-L-lysine <=> CoA + N6-Acetyl-N6-hydroxy-L-lysine (R03168, EC 2.3.1.102). Catalysed by acetyl CoA:N6-hydroxylysine acetyl transferase: FZC33_08115.
(3) N6-Acetyl-N6-hydroxy-L-lysine + Citrate <=> N2-Citryl-N6-acetyl-N6-hydroxy-L-lysine. Citrate + N6-Acetyl-N6-hydroxy-L-lysine + ATP <=> N2-Citryl-N6-acetyl-N6-hydroxy-L-lysine + AMP + Diphosphate (R10090, EC 6.3.2.38). Catalysed by N2-citryl-N6-acetyl-N6-hydroxylysine synthase: FZC33_08110.
(4) N2-Citryl-N6-acetyl-N6-hydroxy-L-lysine <=> Aerobactin. N2-Citryl-N6-acetyl-N6-hydroxy-L-lysine + N6-Acetyl-N6-hydroxy-L-lysine + ATP <=> Aerobactin + AMP + Diphosphate (R10091, EC 6.3.2.39). Catalysed by aerobactin synthase: FZC33_08120.

Cysteine biosynthesis, serine => cysteine (module M00021, complete in this genome):
(1) L-Serine <=> O-Acetyl-L-serine. L-Serine + Acetyl-CoA <=> O-Acetyl-L-serine + CoA (R00586, EC 2.3.1.30). Catalysed by serine O-acetyltransferase: FZC33_21155, cysE (FZC33_30550), cysE (FZC33_32340).
(2) O-Acetyl-L-serine + Hydrogen sulfide <=> L-Cysteine. O-Acetyl-L-serine + Hydrogen sulfide <=> L-Cysteine + Acetate (R00897, EC 2.5.1.47). Catalysed by cysteine synthase: FZC33_06155, FZC33_07425, FZC33_09645, FZC33_21160, cysK (FZC33_22575), FZC33_34015.

Photorespiration (module M00532, partly present):
(1) D-Ribulose 1,5-bisphosphate <=> 2-Phosphoglycolate + 3-Phospho-D-glycerate. D-Ribulose 1,5-bisphosphate + Oxygen <=> 3-Phospho-D-glycerate + 2-Phosphoglycolate (R03140, EC 4.1.1.39). Catalysed by ribulose-bisphosphate carboxylase large chain: FZC33_10380; ribulose-bisphosphate carboxylase small chain: FZC33_10375.
(2) 2-Phosphoglycolate <=> Glycolate. 2-Phosphoglycolate + H2O <=> Glycolate + Orthophosphate (R01334, EC 3.1.3.18). Catalysed by phosphoglycolate phosphatase: FZC33_06940, FZC33_14120, FZC33_30120, FZC33_31530.
(3) Glycolate + Oxygen <=> Glyoxylate + Hydrogen peroxide (R00475, EC 1.1.3.15). Catalysed by glycolate dehydrogenase FAD-linked subunit: FZC33_27305; glycolate dehydrogenase FAD-binding subunit: glcE (FZC33_27300); glycolate dehydrogenase iron-sulfur subunit: glcF (FZC33_27295).
(4) Hydrogen peroxide <=> Oxygen. 2 Hydrogen peroxide <=> Oxygen + 2 H2O (R00009, EC 1.11.1.6). Catalysed by catalase: FZC33_00705.
(5) From the product of step 3: Glyoxylate + L-Glutamate <=> 2-Oxoglutarate + Glycine. Glycine + 2-Oxoglutarate <=> Glyoxylate + L-Glutamate (R00372, EC 2.6.1.44). Catalysed by alanine-glyoxylate transaminase / serine-glyoxylate transaminase / serine-pyruvate transaminase: FZC33_08700.
Alternative to step 5: Glyoxylate => Glycine. L-Alanine + Glyoxylate <=> Pyruvate + Glycine (R00369, EC 2.6.1.44). Catalysed by alanine-glyoxylate transaminase / serine-glyoxylate transaminase / serine-pyruvate transaminase: FZC33_08700.
(6) Glycine <=> L-Serine. 5,10-Methylenetetrahydrofolate + Glycine + H2O <=> Tetrahydrofolate + L-Serine (R00945, EC 2.1.2.1). Catalysed by glycine hydroxymethyltransferase: FZC33_03930, FZC33_12585.
(7) L-Serine + Glyoxylate <=> Hydroxypyruvate + Glycine (R00588, EC 2.6.1.45). Catalysed by alanine-glyoxylate transaminase / serine-glyoxylate transaminase / serine-pyruvate transaminase: FZC33_08700.
(8) Hydroxypyruvate <=> D-Glycerate. D-Glycerate + NAD+ <=> Hydroxypyruvate + NADH + H+ (R01388, EC 1.1.1.26, 1.1.1.81). Catalysed by glyoxylate reductase: FZC33_24330; glyoxylate/hydroxypyruvate reductase: FZC33_24975. Alternatively: D-Glycerate + NADP+ <=> Hydroxypyruvate + NADPH + H+ (R01392, EC 1.1.1.79, 1.1.1.81). Catalysed by glyoxylate/hydroxypyruvate reductase: FZC33_24975.
(9) D-Glycerate <=> 3-Phospho-D-glycerate. Reaction R01514. No gene is listed for this step.
(10) From the product of step 7: Glycine <=> Ammonia. Glycine + Tetrahydrofolate + NAD+ <=> 5,10-Methylenetetrahydrofolate + Ammonia + CO2 + NADH + H+ (R01221, EC 1.4.1.27). Catalysed by glycine cleavage system P protein (glycine dehydrogenase): gcvP (FZC33_04590); glycine cleavage system P protein (glycine dehydrogenase) subunit 1: FZC33_27820; glycine cleavage system P protein (glycine dehydrogenase) subunit 2: FZC33_27815; dihydrolipoyl dehydrogenase: FZC33_25595, lpdA (FZC33_33195); glycine cleavage system T protein (aminomethyltransferase): gcvT (FZC33_04580), FZC33_26175, FZC33_26180, gcvT (FZC33_27830); glycine cleavage system H protein: gcvH (FZC33_04585), gcvH (FZC33_27825).

Riboflavin biosynthesis, plants and bacteria, GTP => riboflavin/FMN/FAD (module M00125, partly present):
(1) GTP <=> 2,5-Diamino-6-(5-phospho-D-ribosylamino)pyrimidin-4(3H)-one. GTP + 4 H2O <=> Formate + 2,5-Diamino-6-(5-phospho-D-ribosylamino)pyrimidin-4(3H)-one + 2 Orthophosphate (R00425, EC 3.5.4.25). Catalysed by 3,4-dihydroxy 2-butanone 4-phosphate synthase / GTP cyclohydrolase II: ribB (FZC33_14270).
(2) 2,5-Diamino-6-(5-phospho-D-ribosylamino)pyrimidin-4(3H)-one <=> 5-Amino-6-(5'-phosphoribosylamino)uracil. 2,5-Diamino-6-(5-phospho-D-ribosylamino)pyrimidin-4(3H)-one + H2O <=> 5-Amino-6-(5'-phosphoribosylamino)uracil + Ammonia (R03459, EC 3.5.4.26). Catalysed by diaminohydroxyphosphoribosylaminopyrimidine deaminase / 5-amino-6-(5-phosphoribosylamino)uracil reductase: ribD (FZC33_12575).
(3) 5-Amino-6-(5'-phosphoribosylamino)uracil <=> 5-Amino-6-(5'-phospho-D-ribitylamino)uracil. 5-Amino-6-(5'-phospho-D-ribitylamino)uracil + NADP+ <=> 5-Amino-6-(5'-phosphoribosylamino)uracil + NADPH + H+ (R03458, EC 1.1.1.193). Catalysed by diaminohydroxyphosphoribosylaminopyrimidine deaminase / 5-amino-6-(5-phosphoribosylamino)uracil reductase: ribD.
(4) 5-Amino-6-(5'-phospho-D-ribitylamino)uracil <=> 5-Amino-6-(1-D-ribitylamino)uracil. Reaction R07280. No gene is listed for this step.
(5) New starting compound: D-Ribulose 5-phosphate <=> L-3,4-Dihydroxybutan-2-one 4-phosphate. D-Ribulose 5-phosphate <=> L-3,4-Dihydroxybutan-2-one 4-phosphate + Formate (R07281, EC 4.1.99.12). Catalysed by 3,4-dihydroxy 2-butanone 4-phosphate synthase / GTP cyclohydrolase II: ribB.
(6) 5-Amino-6-(1-D-ribitylamino)uracil + L-3,4-Dihydroxybutan-2-one 4-phosphate <=> 6,7-Dimethyl-8-(D-ribityl)lumazine. 5-Amino-6-(1-D-ribitylamino)uracil + L-3,4-Dihydroxybutan-2-one 4-phosphate <=> 6,7-Dimethyl-8-(D-ribityl)lumazine + 2 H2O + Orthophosphate (R04457, EC 2.5.1.78). Catalysed by 6,7-dimethyl-8-ribityllumazine synthase: FZC33_02100, FZC33_12565.
(7) 6,7-Dimethyl-8-(D-ribityl)lumazine <=> Riboflavin. 2 6,7-Dimethyl-8-(D-ribityl)lumazine <=> Riboflavin + 5-Amino-6-(1-D-ribitylamino)uracil (R00066, EC 2.5.1.9). Catalysed by riboflavin synthase: FZC33_12570, FZC33_33635.
(8) Riboflavin <=> FMN. ATP + Riboflavin <=> ADP + FMN (R00549, EC 2.7.1.26). Catalysed by riboflavin kinase / FMN adenylyltransferase: FZC33_08875, FZC33_27710.
(9) FMN <=> FAD. ATP + FMN <=> Diphosphate + FAD (R00161, EC 2.7.7.2). Catalysed by riboflavin kinase / FMN adenylyltransferase: FZC33_08875, FZC33_27710.

Heme biosynthesis, plants and bacteria, glutamate => heme (module M00121, partly present):
(1) L-Glutamate <=> L-Glutamyl-tRNA(Glu). tRNA(Glu) + L-Glutamate + ATP <=> L-Glutamyl-tRNA(Glu) + Diphosphate + AMP (R05578, EC 6.1.1.17). Catalysed by glutamyl-tRNA synthetase: FZC33_11045, FZC33_30240.
(2) L-Glutamyl-tRNA(Glu) <=> (S)-4-Amino-5-oxopentanoate. Reaction R04109. No gene is listed for this step.
(3) (S)-4-Amino-5-oxopentanoate <=> 5-Aminolevulinate. 5-Aminolevulinate <=> (S)-4-Amino-5-oxopentanoate (R02272, EC 5.4.3.8). Catalysed by glutamate-1-semialdehyde 2,1-aminomutase: FZC33_04010, FZC33_26745.
(4) 5-Aminolevulinate <=> Porphobilinogen. 2 5-Aminolevulinate <=> Porphobilinogen + 2 H2O (R00036, EC 4.2.1.24). Catalysed by porphobilinogen synthase: hemB (FZC33_12600).
(5) Porphobilinogen <=> Hydroxymethylbilane. 4 Porphobilinogen + H2O <=> Hydroxymethylbilane + 4 Ammonia (R00084, EC 2.5.1.61). Catalysed by hydroxymethylbilane synthase: hemC (FZC33_23050).
(6) Hydroxymethylbilane <=> Uroporphyrinogen III. Hydroxymethylbilane <=> Uroporphyrinogen III + H2O (R03165, EC 4.2.1.75). Catalysed by uroporphyrinogen-III synthase: FZC33_23055.
(7) Uroporphyrinogen III <=> Coproporphyrinogen III. Uroporphyrinogen III <=> Coproporphyrinogen III + 4 CO2 (R03197, EC 4.1.1.37). Catalysed by uroporphyrinogen decarboxylase: FZC33_21440.
(8) Coproporphyrinogen III <=> Protoporphyrinogen IX. Coproporphyrinogen III + Oxygen <=> Protoporphyrinogen IX + 2 CO2 + 2 H2O (R03220, EC 1.3.3.3). Catalysed by coproporphyrinogen III oxidase: hemF (FZC33_28380).
(9) Protoporphyrinogen IX => Protoporphyrin. Protoporphyrinogen IX + 3 Acceptor <=> Protoporphyrin + 3 Reduced acceptor (R12605, EC 1.3.99.-). Catalysed by protoporphyrinogen IX oxidase: hemJ (FZC33_21435).
(10) Protoporphyrin <=> Heme. Protoporphyrin + Fe2+ <=> Heme + 2 H+ (R00310, EC 4.98.1.1). Catalysed by protoporphyrin/coproporphyrin ferrochelatase: FZC33_20920.

Lysine biosynthesis, DAP aminotransferase pathway, aspartate => lysine (module M00527, partly present):
(1) L-Aspartate <=> 4-Phospho-L-aspartate. Reaction R00480 (FZC33_17355), as in step 1 of module M00018.
(2) 4-Phospho-L-aspartate <=> L-Aspartate 4-semialdehyde. Reaction R02291 (FZC33_18345), as in step 2 of module M00018.
(3) L-Aspartate 4-semialdehyde <=> (2S,4S)-4-Hydroxy-2,3,4,5-tetrahydrodipicolinate. L-Aspartate 4-semialdehyde + Pyruvate <=> (2S,4S)-4-Hydroxy-2,3,4,5-tetrahydrodipicolinate + H2O (R10147, EC 4.3.3.7). Catalysed by 4-hydroxy-tetrahydrodipicolinate synthase: FZC33_02295, dapA (FZC33_06215), FZC33_07070, FZC33_09925, FZC33_13685, FZC33_27490, FZC33_31165.
(4) (2S,4S)-4-Hydroxy-2,3,4,5-tetrahydrodipicolinate <=> 2,3,4,5-Tetrahydrodipicolinate. 2,3,4,5-Tetrahydrodipicolinate + NAD+ + H2O <=> (2S,4S)-4-Hydroxy-2,3,4,5-tetrahydrodipicolinate + NADH + H+ (R04198, EC 1.17.1.8). Catalysed by 4-hydroxy-tetrahydrodipicolinate reductase: FZC33_24990. Alternatively: 2,3,4,5-Tetrahydrodipicolinate + NADP+ + H2O <=> (2S,4S)-4-Hydroxy-2,3,4,5-tetrahydrodipicolinate + NADPH + H+ (R04199, EC 1.17.1.8). Catalysed by 4-hydroxy-tetrahydrodipicolinate reductase: FZC33_24990.
(5) 2,3,4,5-Tetrahydrodipicolinate <=> LL-2,6-Diaminoheptanedioate. Reaction R07613. No gene is listed for this step.
(6) LL-2,6-Diaminoheptanedioate <=> meso-2,6-Diaminoheptanedioate (R02735, EC 5.1.1.7). Catalysed by diaminopimelate epimerase: FZC33_21380, dapF (FZC33_21685).
(7) meso-2,6-Diaminoheptanedioate <=> L-Lysine. meso-2,6-Diaminoheptanedioate <=> L-Lysine + CO2 (R00451, EC 4.1.1.20). Catalysed by diaminopimelate decarboxylase: lysA (FZC33_20555).

C5 isoprenoid biosynthesis, non-mevalonate pathway (module M00096, partly present):
(1) D-Glyceraldehyde 3-phosphate + Pyruvate <=> 1-Deoxy-D-xylulose 5-phosphate. Pyruvate + D-Glyceraldehyde 3-phosphate <=> 1-Deoxy-D-xylulose 5-phosphate + CO2 (R05636, EC 2.2.1.7). Catalysed by 1-deoxy-D-xylulose-5-phosphate synthase: FZC33_14375.
(2) 1-Deoxy-D-xylulose 5-phosphate <=> 2-C-Methyl-D-erythritol 4-phosphate. Reaction R05688. No gene is listed for this step.
(3) 2-C-Methyl-D-erythritol 4-phosphate <=> 4-(Cytidine 5'-diphospho)-2-C-methyl-D-erythritol. 2-C-Methyl-D-erythritol 4-phosphate + CTP <=> 4-(Cytidine 5'-diphospho)-2-C-methyl-D-erythritol + Diphosphate (R05633, EC 2.7.7.60). Catalysed by 2-C-methyl-D-erythritol 4-phosphate cytidylyltransferase / 2-C-methyl-D-erythritol 2,4-cyclodiphosphate synthase: FZC33_33225.
(4) 4-(Cytidine 5'-diphospho)-2-C-methyl-D-erythritol <=> 2-Phospho-4-(cytidine 5'-diphospho)-2-C-methyl-D-erythritol. 4-(Cytidine 5'-diphospho)-2-C-methyl-D-erythritol + ATP <=> 2-Phospho-4-(cytidine 5'-diphospho)-2-C-methyl-D-erythritol + ADP (R05634, EC 2.7.1.148). Catalysed by 4-diphosphocytidyl-2-C-methyl-D-erythritol kinase: FZC33_27730.
(5) 2-Phospho-4-(cytidine 5'-diphospho)-2-C-methyl-D-erythritol <=> 2-C-Methyl-D-erythritol 2,4-cyclodiphosphate. 2-Phospho-4-(cytidine 5'-diphospho)-2-C-methyl-D-erythritol <=> 2-C-Methyl-D-erythritol 2,4-cyclodiphosphate + CMP (R05637, EC 4.6.1.12). Catalysed by 2-C-methyl-D-erythritol 4-phosphate cytidylyltransferase / 2-C-methyl-D-erythritol 2,4-cyclodiphosphate synthase: FZC33_33225.
(6) 2-C-Methyl-D-erythritol 2,4-cyclodiphosphate <=> 1-Hydroxy-2-methyl-2-butenyl 4-diphosphate. 2-C-Methyl-D-erythritol 2,4-cyclodiphosphate + 2 Reduced ferredoxin <=> 1-Hydroxy-2-methyl-2-butenyl 4-diphosphate + H2O + 2 Oxidized ferredoxin (R08689, EC 1.17.7.1). Catalysed by (E)-4-hydroxy-3-methylbut-2-enyl-diphosphate synthase: ispG (FZC33_18140). Alternatively: 1-Hydroxy-2-methyl-2-butenyl 4-diphosphate + H2O + Oxidized flavodoxin <=> 2-C-Methyl-D-erythritol 2,4-cyclodiphosphate + Reduced flavodoxin (R10859, EC 1.17.7.3). Catalysed by (E)-4-hydroxy-3-methylbut-2-enyl-diphosphate synthase: ispG.
(7) 1-Hydroxy-2-methyl-2-butenyl 4-diphosphate <=> Isopentenyl diphosphate. 1-Hydroxy-2-methyl-2-butenyl 4-diphosphate + 2 Reduced ferredoxin + 2 H+ <=> Isopentenyl diphosphate + 2 Oxidized ferredoxin + H2O (R05884, EC 1.17.7.4). Catalysed by 4-hydroxy-3-methylbut-2-en-1-yl diphosphate reductase: ispH (FZC33_15275).
(8) Isopentenyl diphosphate <=> Dimethylallyl diphosphate. Reaction R01123. No gene is listed for this step.

Siroheme biosynthesis, glutamyl-tRNA => siroheme (module M00846, partly present):
(1) L-Glutamyl-tRNA(Glu) <=> (S)-4-Amino-5-oxopentanoate. Reaction R04109. No gene is listed for this step.
(2) (S)-4-Amino-5-oxopentanoate <=> 5-Aminolevulinate. Reaction R02272 (FZC33_04010, FZC33_26745), as in step 3 of module M00121.
(3) 5-Aminolevulinate <=> Porphobilinogen. Reaction R00036 (hemB), as in step 4 of module M00121.
(4) Porphobilinogen <=> Hydroxymethylbilane. Reaction R00084 (hemC), as in step 5 of module M00121.
(5) Hydroxymethylbilane <=> Uroporphyrinogen III. Reaction R03165 (FZC33_23055), as in step 6 of module M00121.
(6) Uroporphyrinogen III <=> Precorrin 2. 2 S-Adenosyl-L-methionine + Uroporphyrinogen III <=> 2 S-Adenosyl-L-homocysteine + Precorrin 2 (R03194, EC 2.1.1.107). Catalysed by uroporphyrin-III C-methyltransferase / precorrin-2 dehydrogenase / sirohydrochlorin ferrochelatase: cobA (FZC33_11145).
